One subsystem of KBase model GCF_000027225.1, a genome-scale metabolic model of Xenorhabdus bovienii SS-2004: 3 reactions and 3 genes.
The model file names no subsystems; reactions are grouped by the subsystem or pathway that their identifiers have in BiGG, VMH, KEGG or MetaCyc, so a group may be only a fragment of its pathway.

reaction | equation | compartment | EC | gene rule | PMID
ATP:acetate phosphotransferase | ATP + Acetate ⇌ ADP + Acetylphosphate | cytosol | 2.7.2.1, 2.7.2.15 | XBJ1_RS12385 | -
acetyl-CoA:phosphate acetyltransferase | Phosphate + Acetyl-CoA ⇌ CoA + Acetylphosphate | cytosol | 2.3.1.8 | XBJ1_RS12390 | -
Taurine, 2-oxoglutarate:O2 oxidoreductase (sulfite-forming) | O2 + 2-Oxoglutarate + Taurine → CO2 + Succinate + Sulfite + Aminoacetaldehyde | cytosol | 1.14.11.17 | XBJ1_RS09945 | -

Subsystem: Taurine and hypotaurine metabolism